One subsystem of Path2Models BMID000000140745, a genome-scale metabolic model of Vibrio cholerae serotype O1 (strain MJ-1236): 27 reactions and 60 genes.
The model assigns no subsystems; reactions are grouped by the KEGG pathway of their KEGG reaction, so a group may be only a fragment of its pathway. Arrows are two-way because the pipeline did not curate directions.

1. Succinate:CoA ligase (ADP-forming), EC 6.2.1.4, 6.2.1.5
   ADP + phosphate + succinyl-CoA(5-) <=> CoA + succinate(2-) + ATP  (intracellular)
   Genes: VCD_002282 or VCD_002283
   KEGG R00405

2. Succinate:(acceptor) oxidoreductase, EC 1.3.5.1, 1.3.99.1
   H(+) + succinate(2-) + FAD <=> H(+) + FADH2 + fumarate(2-)  (intracellular)
   Genes: VCD_001707 or VCD_001708 or VCD_001709 or VCD_001710 or VCD_002276 or VCD_002277 or VCD_002278 or VCD_002279
   KEGG R00408

3. (S)-malate hydro-lyase (fumarate-forming), EC 4.2.1.2
   H2O + fumarate(2-) <=> (S)-malate  (intracellular)
   Genes: VCD_002804 or VCD_003032
   KEGG R01082

4. (S)-malate:NAD+ oxidoreductase, EC 1.1.1.299, 1.1.1.37, 1.1.1.38
   H(+) + NADH(2-) + oxaloacetate <=> NAD(+) + (S)-malate  (intracellular)
   Genes: VCD_001175
   KEGG R00342

5. succinyl-CoA:malate CoA-transferase, EC 2.8.3.-
   succinyl-CoA(5-) + (S)-malate <=> (S)-malyl-CoA + succinate(2-)  (intracellular)
   Genes: VCD_002282 or VCD_002283
   KEGG R00406

6. (S)-3-Hydroxybutanoyl-CoA:NAD+ oxidoreductase, EC 1.1.1.157, 1.1.1.211, 1.1.1.35
   H(+) + NADH(2-) + acetoacetyl-CoA(4-) <=> (S)-3-hydroxybutanoyl-CoA(4-) + NAD(+)  (intracellular)
   Genes: VCD_001454 or VCD_003295
   KEGG R01975

7. (S)-3-Hydroxybutanoyl-CoA hydro-lyase, EC 4.2.1.-, 4.2.1.116, 4.2.1.17, 4.2.1.55
   H2O + crotonoyl-CoA(4-) <=> (S)-3-hydroxybutanoyl-CoA(4-)  (intracellular)
   Genes: VCD_001454 or VCD_003295
   KEGG R03026

8. 5-methyltetrahydrofolate:NAD+ oxidoreductase, EC 1.5.1.20
   H(+) + NADH(2-) + (6R)-5,10-methylenetetrahydrofolate <=> 5-methyltetrahydrofolate(2-) + NAD(+)  (intracellular)
   Genes: VCD_001682
   KEGG R07168

9. isocitrate hydro-lyase (cis-aconitate-forming), EC 4.2.1.3
   H2O + cis-aconitate(3-) <=> isocitrate(3-)  (intracellular)
   Genes: VCD_003001 or VCD_003805
   KEGG R01900

10. Isocitrate:NADP+ oxidoreductase (decarboxylating), EC 1.1.1.42
   CO(2) + 2-oxoglutarate + NADPH <=> NADP(+) + isocitrate(3-)  (intracellular)
   Genes: VCD_003201
   KEGG R00267

11. 5,10-methylenetetrahydrofolate:NADP+ oxidoreductase, EC 1.5.1.5
   (6R)-5,10-methylenetetrahydrofolate + NADP(+) <=> (6R)-5,10-methenyltetrahydrofolate + NADPH  (intracellular)
   Genes: VCD_002420
   KEGG R01220

12. 5,10-Methenyltetrahydrofolate 5-hydrolase (decyclizing), EC 3.5.4.9, 6.3.4.3
   H2O + (6R)-5,10-methenyltetrahydrofolate <=> H(+) + 10-formyltetrahydrofolate(2-)  (intracellular)
   Genes: VCD_002420
   KEGG R01655

13. Formate:tetrahydrofolate ligase (ADP-forming), EC 3.5.4.9, 6.3.4.3
   ATP + formate + (6S)-5,6,7,8-tetrahydrofolate <=> 10-formyltetrahydrofolate(2-) + ADP + phosphate  (intracellular)
   Genes: VCD_000707 or VCD_001345 or VCD_002112 or VCD_003120
   KEGG R00943

14. formate:NADP+ oxidoreductase, EC 1.2.1.2, 1.2.1.43
   formate + NADP(+) <=> CO(2) + NADPH  (intracellular)
   Genes: VCD_002862 or VCD_002863 or VCD_002864
   KEGG R00134

15. phosphate:oxaloacetate carboxy-lyase (adding phosphate;phosphoenolpyruvate-forming), EC 4.1.1.31
   H(+) + oxaloacetate + phosphate <=> CO(2) + H2O + phosphoenolpyruvate  (intracellular)
   Genes: VCD_001717 or VCD_001630
   KEGG R00345

16. pyruvate:ferredoxin 2-oxidoreductase (CoA-acetylating), EC 1.2.7.-, 1.2.7.1
   H(+) + CO(2) + reduced ferredoxin + acetyl-CoA(4-) <=> CoA + oxidized ferredoxin + pyruvate  (intracellular)
   Genes: VCD_001725 or VCD_001941 or VCD_001942 or VCD_001943 or VCD_002496 or VCD_000798
   KEGG R01196

17. 2-oxoglutarate:ferredoxin oxidoreductase (decarboxylating), EC 1.2.7.3
   2 H(+) + CO(2) + 2 reduced ferredoxin + succinyl-CoA(5-) <=> CoA + 2 oxidized ferredoxin + 2-oxoglutarate  (intracellular)
   Genes: VCD_001725 or VCD_001943 or VCD_002280 or VCD_002281
   KEGG R01197

18. ATP:pyruvate,water phosphotransferase, EC 2.7.9.2
   H2O + pyruvate + ATP <=> 2 H(+) + AMP + phosphoenolpyruvate + phosphate  (intracellular)
   Genes: VCD_000351 or VCD_000611 or VCD_001121 or VCD_002359
   KEGG R00199

19. Pyruvate:carbon-dioxide ligase (ADP-forming), EC 6.4.1.1
   pyruvate + ATP + bicarbonate <=> H(+) + oxaloacetate + ADP + phosphate  (intracellular)
   Genes: VCD_001054 or VCD_001055 or VCD_001056 or VCD_003531 or VCD_003532 or VCD_003533
   KEGG R00344

20. acetyl-CoA:oxaloacetate C-acetyltransferase [(pro-S)-carboxymethyl-forming, ADP-phosphorylating], EC 2.3.3.8, 4.1.3.6
   CoA + citrate + ATP <=> acetyl-CoA(4-) + oxaloacetate + ADP + phosphate  (intracellular)
   Genes: VCD_002275 or VCD_003526 or VCD_003527 or VCD_003528
   KEGG R00352

21. Acetate:CoA ligase (AMP-forming), EC 6.2.1.1
   diphosphate(3-) + AMP + acetyl-CoA(4-) <=> CoA + acetate + ATP  (intracellular)
   Genes: VCD_001322
   KEGG R00235

22. ATP:acetate phosphotransferase, EC 2.7.2.1, 2.7.2.15
   acetyl phosphate(2-) + ADP <=> acetate + ATP  (intracellular)
   Genes: VCD_000020 or VCD_003243
   KEGG R00315

23. Acetyl-CoA:acetyl-CoA C-acetyltransferase, EC 2.3.1.16, 2.3.1.9
   CoA + acetoacetyl-CoA(4-) <=> 2 acetyl-CoA(4-)  (intracellular)
   Genes: VCD_000635
   KEGG R00238

24. acetyl-CoA:phosphate acetyltransferase, EC 2.3.1.8
   CoA + acetyl phosphate(2-) <=> acetyl-CoA(4-) + phosphate  (intracellular)
   Genes: VCD_003244
   KEGG R00230

25. Acetyl-CoA:carbon-dioxide ligase (ADP-forming), EC 6.4.1.2
   H(+) + malonyl-CoA(5-) + ADP + phosphate <=> acetyl-CoA(4-) + ATP + bicarbonate  (intracellular)
   Genes: VCD_001324 or VCD_001325 or VCD_002097 or VCD_003338
   KEGG R00742

26. citrate hydro-lyase (cis-aconitate-forming), EC 4.2.1.3, 4.2.1.4
   H2O + cis-aconitate(3-) <=> citrate  (intracellular)
   Genes: VCD_003001 or VCD_003805
   KEGG R01325

27. 3-Hydroxypropionyl-CoA hydro-lyase, EC 4.2.1.116, 4.2.1.17
   H2O + acryloyl-CoA(4-) <=> 3-hydroxypropanoyl-CoA(4-)  (intracellular)
   Genes: VCD_001454 or VCD_003295
   KEGG R03045

Genes: VCD_001322, VCD_002282, VCD_002283, VCD_002804, VCD_003032, VCD_003001, VCD_003805, VCD_001175, VCD_001454, VCD_003295, VCD_000635, VCD_003244, VCD_000020, VCD_003243, VCD_003201, VCD_001717, VCD_001630, VCD_000351, VCD_000611, VCD_001121, VCD_002359, VCD_001324, VCD_001325, VCD_002097, VCD_003338, VCD_001707, VCD_001708, VCD_001709, VCD_001710, VCD_002276, VCD_002277, VCD_002278, VCD_002279, VCD_001682, VCD_002420, VCD_000707, VCD_001345, VCD_002112, VCD_003120, VCD_001725, VCD_001941, VCD_001942, VCD_001943, VCD_002496, VCD_000798, VCD_002275, VCD_003526, VCD_003527, VCD_003528, VCD_001054, VCD_001055, VCD_001056, VCD_003531, VCD_003532, VCD_003533, VCD_002280, VCD_002281, VCD_002862, VCD_002863, VCD_002864

Subsystem: Carbon fixation pathways in prokaryotes